Organism: Rattus norvegicus
Category: Metabolic

Summary:
A triglyceride (TG, triacylglycerol, TAG, or triacylglyceride) is an ester derived from glycerol and three fatty acids. Triglycerides are the main constituents of body fat in humans and other animals, as well as vegetable fat. They are also present in the blood to enable the bidirectional transference of adipose fat and blood glucose from the liver, and are a major component of human skin oils (Wikipedia). De novo biosynthesis of triglycerides is also known as the phosphatidic acid pathway, and it is mainly associated with the liver and adipose tissue. All membrane-localized enzymes are coloured dark green in the image. First, dihydroxyacetone phosphate (or glycerone phosphate) from glycolysis is used by the cytosolic enzyme glycerol-3-phosphate dehydrogenase [NAD(+)] to synthesize sn-glycerol 3-phosphate. Second, the mitochondrial outer membrane enzyme glycerol-3-phosphate acyltransferase esterifies an acyl-group to the sn-1 position of sn-glycerol 3-phosphate to form 1-acyl-sn-glycerol 3-phosphate (lysophosphatidic acid or LPA). The next three steps are localized to the endoplasmic reticulum membrane. The enzyme 1-acyl-sn-glycerol-3-phosphate acyltransferase converts LPA into phosphatidic acid (1,2-diacyl-sn-glycerol 3-phosphate) by esterifying an acyl-group to the sn-2 position of the glycerol backbone. Next, magnesium-dependent phosphatidate phosphatase catalyzes the conversion of phosphatidic acid into diacylglycerol. Last, the enzyme diacylglycerol O-acyltransferase synthesizes triacylglycerol from diacylglycerol and a fatty acyl-CoA.

Steps:
1. NADH + Dihydroxyacetone phosphate + Hydrogen Ion => NAD + Glycerol 3-phosphate; catalyst: Glycerol-3-phosphate dehydrogenase [NAD(+)], cytoplasmic (Gpd1l)
2. Pentadecanoyl-CoA + Glycerol 3-phosphate => Coenzyme A + LPA(15:0/0:0); catalyst: Glycerol-3-phosphate acyltransferase 2, mitochondrial (Gpat2)
3. Transport: LPA(15:0/0:0) [Mitochondrial Outer Membrane] => LPA(15:0/0:0) [Endoplasmic Reticulum Membrane]
4. Stearoyl-CoA + LPA(15:0/0:0) => Coenzyme A + PA(15:0/18:0); catalyst: 1-acylglycerol-3-phosphate O-acyltransferase 1
5. PA(15:0/18:0) + Water => DG(15:0/18:0/0:0) + Phosphate; catalyst: Lipin 2
6. DG(15:0/18:0/0:0) + cis-Vaccenoyl-CoA => Coenzyme A + TG(15:0/18:0/18:1(11Z)); catalyst: Diacylglycerol O-acyltransferase (Dgat1)

Linked pathways:
Glycolysis via Dihydroxyacetone phosphate

Proteins:
Glycerol-3-phosphate dehydrogenase [NAD(+)] (Gpd1l, D3ZAP9); Glycerol-3-phosphate acyltransferase 2, mitochondrial (Gpat2, D3ZI76); 1-acylglycerol-3-phosphate O-acyltransferase 1; Lipin 2; Diacylglycerol O-acyltransferase 1 (Dgat1, Q9ERM3)

Metabolites:
Coenzyme A; DG(15:0/18:0/0:0); Dihydroxyacetone phosphate; Glycerol 3-phosphate; Hydrogen Ion; LPA(15:0/0:0); NAD; NADH; PA(15:0/18:0); Pentadecanoyl-CoA; Phosphate; Stearoyl-CoA; TG(15:0/18:0/18:1(11Z)); Water; cis-Vaccenoyl-CoA

Pathway: De Novo Triacylglycerol Biosynthesis TG(15:0/18:0/18:1(11Z)) (SMP0088835, PW089854)